Pathway: Sphingolipid metabolism - Jeongeupia sp. USM3
KEGG pathway jeu00600
Organism: Jeongeupia sp. USM3 (Prokaryotes > Bacteria > Betaproteobacteria > Jeongeupia)
The steps and any description are KEGG's general ones. This genome's genes are matched to them by orthology.
Only part of this genome's gene assignments is listed here.
Class: Metabolism > Lipid metabolism

[Reactions]
Gangliotriaosylceramide-II3 sulfate => Lactosylceramide sulfate. Gangliotriaosylceramide-II3 sulfate + H2O <=> Lactosylceramide sulfate + N-Acetyl-D-galactosamine (R12963, EC 3.2.1.52). Catalysed by hexosaminidase: BJP62_06205, BJP62_13310.
Globoside => alpha-D-Galactosyl-(1->4)-beta-D-galactosyl-(1->4)-beta-D-glucosyl-(1<->1)-ceramide. alpha-D-Galactosyl-(1->4)-beta-D-galactosyl-(1->4)-beta-D-glucosyl-(1<->1)-ceramide + N-Acetyl-D-galactosamine <=> Globoside + H2O (R04184, EC 3.2.1.52). Catalysed by hexosaminidase: BJP62_06205, BJP62_13310.
N-Acetyl-D-galactosaminyl-(N-acetylneuraminyl)-D-galactosyl-D-glucosylceramide => GM3. N-Acetyl-D-galactosaminyl-(N-acetylneuraminyl)-D-galactosyl-D-glucosylceramide + H2O <=> GM3 + N-Acetyl-D-galactosamine (R04586, EC 3.2.1.52). Catalysed by hexosaminidase: BJP62_06205, BJP62_13310.
GA2 => Lactosylceramide. GA2 + H2O <=> Lactosylceramide + N-Acetyl-D-galactosamine (R03492, EC 3.2.1.52). Catalysed by hexosaminidase: BJP62_06205, BJP62_13310.
